AGORA2 Escherichia coli KTE134: Lipopolysaccharide biosynthesis
Organism: Escherichia coli KTE134
30 reactions and 34 genes.

reaction | equation | compartment | EC | gene rule | PMID
KDOPSr: 3-deoxy-D-manno-octulosonic-acid 8-phosphate synthease, reversible | D-Arabinose 5-phosphate + Water + Phosphoenolpyruvate <-> 3-Deoxy-D-manno-octulosonate 8-phosphate + hydrogenphosphate | cytosol | 2.5.1.55 | A1YK_RS05720 | -
KDOPP: 3-deoxy-manno-octulosonate-8-phosphatase | Water + 3-Deoxy-D-manno-octulosonate 8-phosphate -> 3-Deoxy-D-manno-2-octulosonate + hydrogenphosphate | cytosol | 3.1.3.45 | WP_000030006.1 or A1YK_RS18500 | -
KDOCT2: 3-deoxy-manno-octulosonate cytidylyltransferase | CTP + 3-Deoxy-D-manno-2-octulosonate -> CMP-3-deoxy-D-manno-octulosonate + Diphosphate | cytosol | 2.7.7.38 | (A1YK_RS07320 or WP_000011612.1 or WP_000030756.1 or A1YK_RS17280) or (WP_000922446.1 or A1YK_RS05060 or A1YK_RS11550) | -
CDOSKT: 3-deoxy-D-manno-octulosonic acid transferase | CMP-3-deoxy-D-manno-octulosonate + KDO-lipid IV(A) <-> CMP + proton + KDO(2)-lipid IV(A) | cytosol | 2.4.99.13 | - | -
EDTXS1: Endotoxin Synthesis (lauroyl transferase) | Dodecanoyl-ACP (n-C12:0ACP) + KDO(2)-lipid IV(A) -> acyl carrier protein + KDO(2)-lipid IV(A) with laurate | cytosol | 2.3.1.- | A1YK_RS06760 or A1YK_RS13970 or A1YK_RS02520 | -
EDTXS2: Endotoxin Synthesis (myristoyl transferase) | KDO(2)-lipid IV(A) with laurate + Myristoyl-ACP (n-C14:0ACP) -> acyl carrier protein + KDO(2)-lipid (A) | cytosol | 2.3.1.- | - | -
HEPT1: heptosyltransferase I (LPS core synthesis) | ADP-L-glycero-D-manno-heptose + KDO(2)-lipid (A) -> ADP + proton + heptosyl-kdo2-lipidA | cytosol | 2.4.1.- | A1YK_RS20680 | -
HEPT2: heptosyltransferase II (LPS core synthesis) | ADP-L-glycero-D-manno-heptose + heptosyl-kdo2-lipidA -> ADP + proton + heptosyl-heptosyl-kdo2-lipidA | cytosol | 2.4.1.- | A1YK_RS20675 | -
HEPK1: LPS heptose kinase I (LPS core synthesis) | ATP + heptosyl-heptosyl-kdo2-lipidA -> ADP + proton + phospho-heptosyl-heptosyl-kdo2-lipidA | cytosol | 2.7.1.166 | A1YK_RS20710 | -
HEPT3: heptosyltransferase III (LPS core synthesis) | ADP-L-glycero-D-manno-heptose + phospho-heptosyl-heptosyl-kdo2-lipidA -> ADP + proton + heptosyl-phospho-heptosyl-heptosyl-kdo2-lipidA | cytosol | 2.4.1.- | A1YK_RS20720 | -
HEPK2: LPS heptose kinase II (LPS core synthesis) | ATP + heptosyl-phospho-heptosyl-heptosyl-kdo2-lipidA -> ADP + proton + phospho-heptosyl-phospho-heptosyl-heptosyl-kdo2-lipidA | cytosol | 2.7.1.167 | A1YK_RS20700 | -
MOAT3C: 3-deoxy-D-manno-octulosonic acid transferase III (LPS core biosynthesis) | CMP-3-deoxy-D-manno-octulosonate + phospho-heptosyl-phospho-heptosyl-heptosyl-kdo2-lipidA -> CMP + proton + kdo-phospho-heptosyl-phospho-heptosyl-heptosyl-kdo2-lipidA | cytosol | 2.4.99.12 | - | -
RHAT1: rhamnosyltransferase I (LPS core biosynthesis) | dTDP-L-rhamnose + kdo-phospho-heptosyl-phospho-heptosyl-heptosyl-kdo2-lipidA -> dTDP + proton + inner core oligosaccharide lipid A (E coli) | cytosol | 2.4.1.- | - | -
GLCTR1: glucosyltransferase I (LPS core synthesis) | inner core oligosaccharide lipid A (E coli) + UDPglucose -> glucosyl-inner core oligosaccharide lipid A + proton + UDP | cytosol | 2.4.1.- | A1YK_RS20715 | -
GALT1: galactosyltransferase I (LPS core synthesis) | glucosyl-inner core oligosaccharide lipid A + UDPglucose -> galactosyl-glucosyl-inner core oligosaccharide lipid A + proton + UDP | cytosol | 2.4.1.- | - | -
GLCTR2: glucosyltransferase II (LPS core synthesis) | galactosyl-glucosyl-inner core oligosaccharide lipid A + UDPglucose -> glucosyl-galactosyl-glucosyl-inner core oligosaccharide lipid A + proton + UDP | cytosol | 2.4.1.- | A1YK_RS20705 | -
GLCTR3: glucosyltransferase III (LPS core synthesis) | glucosyl-galactosyl-glucosyl-inner core oligosaccharide lipid A + UDPglucose -> glucosyl-glucosyl-galactosyl-glucosyl-inner core oligosaccharide lipid A + proton + UDP | cytosol | 2.4.1.- | - | -
HEPT4: heptosyltransferase IV (LPS core synthesis) | ADP-L-glycero-D-manno-heptose + glucosyl-glucosyl-galactosyl-glucosyl-inner core oligosaccharide lipid A -> ADP + core oligosaccharide lipid A + proton | cytosol | 2.4.1.56 | A1YK_RS20690 | -
MOAT: 3-deoxy-D-manno-octulosonic acid transferase | CMP-3-deoxy-D-manno-octulosonate + 2,3,23-Tetrakis(beta-hydroxymyristoyl)-D-glucosaminyl-1,6-beta-D-glucosamine 1,4-bisphosphate -> CMP + proton + KDO-lipid IV(A) | cytosol | 2.4.99.12 | - | -
S7PIr: sedoheptulose 7-phosphate isomerase (reversible) | Sedoheptulose 7-phosphate <-> D-Glycero-D-manno-heptose 7-phosphate | cytosol | 5.3.1.- | - | -
GMHEPK: D-glycero-D-manno-heptose 7-phosphate kinase | ATP + D-Glycero-D-manno-heptose 7-phosphate -> ADP + D-Glycero-D-manno-heptose 1,7-bisphosphate + proton | cytosol | 2.7.1.167, 2.7.7.70 | - | -
GMHEPPA: D-glycero-D-manno-heptose 1,7-bisphosphate phosphatase | D-Glycero-D-manno-heptose 1,7-bisphosphate + Water -> D-Glycero-D-manno-heptose 1-phosphate + hydrogenphosphate | cytosol | 3.1.3.82, 3.1.3.83 | A1YK_RS11420 or WP_001309561.1 | -
GMHEPAT: D-glycero-D-manno-hepose 1-phosphate adenyltransferase | ATP + D-Glycero-D-manno-heptose 1-phosphate + proton -> ADP-D-glycero-D-manno-heptose + Diphosphate | cytosol | 2.7.1.167, 2.7.7.70 | - | -
AGMHE: ADP-D-glycero-D-manno-heptose epimerase | ADP-D-glycero-D-manno-heptose -> ADP-L-glycero-D-manno-heptose | cytosol | 5.1.3.20 | A1YK_RS20670 or WP_001309184.1 | -
TDPDRRr: dTDP-4-dehydrorhamnose reductase, reversible | dTDP-4-dehydro-6-deoxy-L-mannose(2-) + proton + Nicotinamide adenine dinucleotide phosphate - reduced <-> dTDP-L-rhamnose + Nicotinamide adenine dinucleotide phosphate | cytosol | 1.1.1.133 | A1YK_RS03675 or A1YK_RS03675 | -
UHGADA: UDP-3-O-acetylglucosamine deacetylase | Water + UDP-3-O-(3-hydroxytetradecanoyl)-N-acetylglucosamine -> Acetate + UDP-3-O-(3-hydroxytetradecanoyl)-D-glucosamine | cytosol | 3.5.1.108 | WP_000595482.1 or A1YK_RS11925 | -
U23GAAT: UDP-3-O-(3-hydroxymyristoyl)glucosamine acyltransferase | (R)-3-Hydroxytetradecanoyl-[acyl-carrier protein] + UDP-3-O-(3-hydroxytetradecanoyl)-D-glucosamine -> acyl carrier protein + proton + UDP-2,3-bis(3-hydroxytetradecanoyl)glucosamine | cytosol | 2.3.1.191 | A1YK_RS11530 | -
LPADSS: Lipid A disaccaride synthase | 2,3-Bis(3-hydroxytetradecanoyl)-beta-D-glucosaminyl 1-phosphate + UDP-2,3-bis(3-hydroxytetradecanoyl)glucosamine -> proton + Lipid A Disaccharide + UDP | cytosol | 2.4.1.182 | WP_000139685.1 or A1YK_RS11515 | -
TDSK: Tetraacyldisaccharide 4kinase | ATP + Lipid A Disaccharide -> ADP + proton + 2,3,23-Tetrakis(beta-hydroxymyristoyl)-D-glucosaminyl-1,6-beta-D-glucosamine 1,4-bisphosphate | cytosol | 2.7.1.130 | A1YK_RS07335 or WP_000570555.1 | -
USHD: UDP-sugar hydrolase | Water + UDP-2,3-bis(3-hydroxytetradecanoyl)glucosamine -> 2 proton + 2,3-Bis(3-hydroxytetradecanoyl)-beta-D-glucosaminyl 1-phosphate + UMP | cytosol | 3.6.1.45 | A1YK_RS09730 | -